Nucleotide Salvage Pathway in an organism or community that the file does not name
Subsystem of SRR9206332.asm1 (Gibbons-Lab/2021_microbiome_course_data), a genome-scale metabolic model of an organism or community that the file does not name. It holds 103 reactions and 45 genes.
The model file names no subsystems; reactions are grouped by the subsystem or pathway that their identifiers have in BiGG, VMH, KEGG or MetaCyc, so a group may be only a fragment of its pathway.

1. 3'-nucleotidase (UMP) (periplasm), EC 3.1.3.6
   3 UMP + H2O => Phosphate + Uridine  (periplasm)
   Genes: k141_37_4
   Rhea 27890, 27891; KEGG R01877; MetaNetX MNXR94932

2. 3'-nucleotidase (CMP) (periplasm), EC 3.1.3.6
   3 CMP + H2O => Cytidine + Phosphate  (periplasm)
   Genes: k141_37_4 or k141_50_111
   Rhea 27894, 27895; KEGG R02370; MetaNetX MNXR94934

3. 3'-nucleotidase (AMP) (periplasm), EC 3.1.3.6
   3 AMP + H2O => Adenosine + Phosphate  (periplasm)
   Genes: k141_37_4 or k141_50_111
   Rhea 27898, 27899; KEGG R01562; MetaNetX MNXR94935

4. 3'-nucleotidase (GMP) (periplasm), EC 3.1.3.6
   Guanosine 3 phosphate + H2O => Guanosine + Phosphate  (periplasm)
   Genes: k141_37_4
   Rhea 27862, 27863; KEGG R02148; MetaNetX MNXR94936

5. Adenylate kinase, EC 2.7.4.3
   AMP + ATP <=> 2 ADP  (cytosol)
   Genes: k141_14_205
   Rhea 12973, 12974; KEGG R00127; MetaNetX MNXR95450

6. Adentylate kinase (GTP), EC 2.7.4.10, 2.7.4.4
   AMP + GTP <=> ADP + GDP  (cytosol)
   Genes: k141_14_205 or k141_61_91
   Rhea 29863, 29864; MetaNetX MNXR95452

7. ADPribose diphosphatase, EC 3.6.1.13
   ADPribose + H2O => AMP + 2 H+ + Alpha-D-Ribose 5-phosphate  (cytosol)
   Genes: k141_30_16 or k141_31_2
   MetaNetX MNXR95480

8. Ap4A synthetase, EC 2.7.7
   2 ATP + H+ => P1,P4-Bis(5'-adenosyl) tetraphosphate + Diphosphate  (cytosol)
   Genes: k141_50_208
   Rhea 34935, 34936; MetaNetX MNXR95858

9. Ap4A hydrolase, EC 3.6.1.41
   P1,P4-Bis(5'-adenosyl) tetraphosphate + H2O => 2 ADP + 2 H+  (cytosol)
   Rhea 24252, 24253; KEGG R00125; MetaNetX MNXR95856

10. ATP amine hydrolysis (spontaneous), EC 3.5.4.17, 3.5.4.18
   ATP + H2O + H+ => ITP + Ammonium  (cytosol)
   Genes: none (spontaneous)
   Rhea 13037, 13038; KEGG R00088; MetaNetX MNXR96130

11. Adentylate kinase (ITP)
   AMP + ITP <=> ADP + IDP  (cytosol)
   Genes: k141_14_205
   Rhea 29867, 29868; MetaNetX MNXR95453

12. Nucleoside-triphosphatase (ITP), EC 3.6.1.5
   H2O + ITP => H+ + IDP + Phosphate  (cytosol)
   Genes: k141_38_15
   Rhea 28330, 28331; KEGG R00719; MetaNetX MNXR100892

13. Nucleoside triphosphate pyrophosphorylase (itp), EC 3.6.1.-, 3.6.1.8, 3.6.1.9
   H2O + ITP => H+ + IMP + Diphosphate  (cytosol)
   Genes: k141_29_89 or k141_61_190
   Rhea 29399, 29400; KEGG R00720; MetaNetX MNXR102056

14. 5'-nucleotidase (IMP), EC 3.1.3.5, 3.1.3.99
   H2O + IMP => Inosine + Phosphate  (cytosol)
   Genes: k141_50_111
   Rhea 27718, 27719; KEGG R01126; MetaNetX MNXR102030

15. Purine-nucleoside phosphorylase (Inosine), EC 2.4.2.1, 2.4.2.15
   Inosine + Phosphate <=> Hypoxanthine + Alpha-D-Ribose 1-phosphate  (cytosol)
   Genes: k141_54_68 or k141_61_230
   Rhea 27646, 27647; KEGG R01863; MetaNetX MNXR103347

16. Hypoxanthine phosphoribosyltransferase (Hypoxanthine), EC 2.4.2.8
   Hypoxanthine + 5-Phospho-alpha-D-ribose 1-diphosphate => IMP + Diphosphate  (cytosol)
   Genes: k141_11_52
   Rhea 17973, 17974; KEGG R01132; MetaNetX MNXR100752

17. Purine-nucleoside phosphorylase (Deoxyinosine), EC 2.4.2.1, 2.4.2.4
   Deoxyinosine + Phosphate <=> 2-Deoxy-D-ribose 1-phosphate + Hypoxanthine  (cytosol)
   Genes: k141_54_68 or k141_61_230
   Rhea 27750, 27751; KEGG R02748; MetaNetX MNXR103348

18. Deoxyuridine phosphorylase, EC 2.4.2.1, 2.4.2.2, 2.4.2.3, 2.4.2.4
   Deoxyuridine + Phosphate <=> 2-Deoxy-D-ribose 1-phosphate + Uracil  (cytosol)
   Genes: k141_54_68 or k141_61_230
   Rhea 22824, 22825; KEGG R02484; MetaNetX MNXR97818

19. Purine-nucleoside phosphorylase (Deoxyadenosine), EC 2.4.2.1
   Deoxyadenosine + Phosphate <=> 2-Deoxy-D-ribose 1-phosphate + Adenine  (cytosol)
   Genes: k141_54_68 or k141_61_230
   Rhea 27742, 27743; KEGG R02557; MetaNetX MNXR103344

20. Purine-nucleoside phosphorylase (Deoxyguanosine), EC 2.4.2.1, 2.4.2.4
   Deoxyguanosine + Phosphate <=> 2-Deoxy-D-ribose 1-phosphate + Guanine  (cytosol)
   Genes: k141_54_68 or k141_61_230
   Rhea 27738, 27739; KEGG R01969; MetaNetX MNXR103346

21. Thymidine phosphorylase, EC 2.4.2.2, 2.4.2.4
   Phosphate + Thymidine <=> 2-Deoxy-D-ribose 1-phosphate + Thymine  (cytosol)
   Genes: k141_54_68
   Rhea 16037, 16038; KEGG R01570; MetaNetX MNXR104887

22. Guanine deaminase, EC 3.5.4.3
   Guanine + H2O + H+ => Ammonium + Xanthine  (cytosol)
   Genes: k141_41_248
   Rhea 14665, 14666; KEGG R01676; MetaNetX MNXR100464

23. Purine-nucleoside phosphorylase (Xanthosine), EC 2.4.2.-, 2.4.2.1
   Phosphate + Xanthosine <=> Alpha-D-Ribose 1-phosphate + Xanthine  (cytosol)
   Genes: k141_54_68 or k141_61_230
   Rhea 27638, 27639; KEGG R02297; MetaNetX MNXR103349

24. Purine-nucleoside phosphorylase (Adenosine), EC 2.4.2.1
   Adenosine + Phosphate <=> Adenine + Alpha-D-Ribose 1-phosphate  (cytosol)
   Genes: k141_54_68 or k141_61_230
   Rhea 27642, 27643; KEGG R01561; MetaNetX MNXR103343

25. Adenine phosphoribosyltransferase, EC 2.4.2.7, 2.4.2.8
   Adenine + 5-Phospho-alpha-D-ribose 1-diphosphate => AMP + Diphosphate  (cytosol)
   Genes: k141_11_52 or k141_3_37
   Rhea 16609, 16610; KEGG R00190; MetaNetX MNXR95482

26. Purine-nucleoside phosphorylase (Guanosine), EC 2.4.2.1, 2.4.2.15
   Guanosine + Phosphate <=> Guanine + Alpha-D-Ribose 1-phosphate  (cytosol)
   Genes: k141_54_68 or k141_61_230
   Rhea 13233, 13234; KEGG R02147; MetaNetX MNXR103345

27. Guanine phosphoribosyltransferase, EC 2.4.2.22, 2.4.2.7, 2.4.2.8
   Guanine + 5-Phospho-alpha-D-ribose 1-diphosphate => GMP + Diphosphate  (cytosol)
   Genes: k141_11_52 or k141_3_37
   Rhea 25424, 25425; KEGG R01229; MetaNetX MNXR100409

28. Guanylate kinase (GMP:ATP), EC 2.7.4.8
   ATP + GMP <=> ADP + GDP  (cytosol)
   Genes: k141_61_91 or k141_72_9
   Rhea 20780, 20781; KEGG R00332; MetaNetX MNXR100144

29. 5'-nucleotidase (GMP), EC 3.1.3.5
   GMP + H2O => Guanosine + Phosphate  (cytosol)
   Genes: k141_14_198 or k141_50_111
   Rhea 27714, 27715; KEGG R01227; MetaNetX MNXR100381

30. Pyrimidine-nucleoside phosphorylase (uracil), EC 2.4.2.2, 2.4.2.3
   Phosphate + Uridine <=> Alpha-D-Ribose 1-phosphate + Uracil  (cytosol)
   Genes: k141_61_230
   Rhea 24388, 24389; KEGG R01876; MetaNetX MNXR103377

31. Uracil phosphoribosyltransferase, EC 2.4.2.9
   5-Phospho-alpha-D-ribose 1-diphosphate + Uracil => Diphosphate + UMP  (cytosol)
   Genes: k141_42_30
   Rhea 13017, 13018; KEGG R00966; MetaNetX MNXR105142

32. 5'-nucleotidase (UMP), EC 3.1.3.5
   H2O + UMP => Phosphate + Uridine  (cytosol)
   Genes: k141_14_198 or k141_50_111
   Rhea 29359, 29360; KEGG R00963; MetaNetX MNXR102032

33. Uridine kinase  ATPUridine, EC 2.7.1.213, 2.7.1.48
   ATP + Uridine => ADP + H+ + UMP  (cytosol)
   Genes: k141_14_197 or k141_34_32
   Rhea 16825, 16826; KEGG R00964; MetaNetX MNXR105162

34. UMP kinase, EC 2.7.4.14, 2.7.4.22, 2.7.4.4
   ATP + UMP <=> ADP + UDP  (cytosol)
   Genes: k141_14_12 or k141_14_205 or k141_42_43 or k141_54_57 or (k141_14_12 and k141_42_43)
   Rhea 24400, 24401; KEGG R00158; MetaNetX MNXR105118

35. Uridine kinase (GTP:Uridine), EC 2.7.1.48
   GTP + Uridine => GDP + H+ + UMP  (cytosol)
   Genes: k141_14_197 or k141_34_32
   Rhea 27650, 27651; KEGG R00968; MetaNetX MNXR105163

36. Xanthine phosphoribosyltransferase, EC 2.4.2.22, 2.4.2.8
   5-Phospho-alpha-D-ribose 1-diphosphate + Xanthine => Diphosphate + Xanthosine 5'-phosphate  (cytosol)
   Genes: k141_11_52
   Rhea 10800, 10801; KEGG R02142; MetaNetX MNXR105243

37. 5'-nucleotidase (XMP), EC 3.1.3.5
   H2O + Xanthosine 5'-phosphate => Phosphate + Xanthosine  (cytosol)
   Genes: k141_14_198 or k141_50_111
   Rhea 28530, 28531; KEGG R02719; MetaNetX MNXR102029

38. CMP nucleosidase, EC 3.2.2.10
   CMP + H2O => Cytosine + Alpha-D-Ribose 5-phosphate  (cytosol)
   MetaNetX MNXR96804

39. Cytosine deaminase, EC 3.5.4.1
   Cytosine + H2O + H+ => Ammonium + Uracil  (cytosol)
   Genes: k141_55_35
   Rhea 20605, 20606; KEGG R00974; MetaNetX MNXR96927

40. Cytidylate kinase (CMP), EC 2.7.4.14, 2.7.4.25
   ATP + CMP <=> ADP + CDP  (cytosol)
   Genes: k141_42_43 or k141_54_57
   Rhea 11600, 11601; KEGG R00512; MetaNetX MNXR97047

41. Nucleoside-diphosphate kinase (ATP:CDP), EC 2.7.4.6
   ATP + CDP <=> ADP + CTP  (cytosol)
   Genes: k141_14_205
   Rhea 25237, 25238; KEGG R00570; MetaNetX MNXR101936

42. Nucleoside-triphosphatase (CTP), EC 3.6.1.15, 3.6.1.5
   CTP + H2O => CDP + H+ + Phosphate  (cytosol)
   Genes: k141_38_15
   Rhea 29387, 29388; KEGG R00569; MetaNetX MNXR102045

43. Pyruvate kinase(4), EC 2.7.1.40
   CDP + H+ + Phosphoenolpyruvate => CTP + Pyruvate  (cytosol)
   Genes: k141_11_57
   KEGG R00572; MetaNetX MNXR103373

44. Nucleoside triphosphate pyrophosphorylase (ctp), EC 3.6.1.65, 3.6.1.8, 3.6.1.9
   CTP + H2O => CMP + H+ + Diphosphate  (cytosol)
   Genes: k141_60_74 or k141_61_190
   Rhea 27762, 27763; KEGG R00515; MetaNetX MNXR102053

45. Ribonucleoside triphosphate reductase  CTP, EC 1.17.4.2
   CTP + Reduced thioredoxin => DCTP + H2O + Oxidized thioredoxin  (cytosol)
   Genes: k141_41_197 or k141_61_217
   KEGG R02022; MetaNetX MNXR104076

46. DCTP deaminase, EC 3.5.4.13
   DCTP + H2O + H+ => DUTP + Ammonium  (cytosol)
   Genes: k141_54_71
   Rhea 22680, 22681; KEGG R02325; MetaNetX MNXR97201

47. DUTP diphosphatase, EC 3.6.1.-, 3.6.1.23, 3.6.1.9
   DUTP + H2O => DUMP + H+ + Diphosphate  (cytosol)
   Genes: k141_29_89 or k141_60_74 or k141_61_190
   Rhea 10248, 10249; KEGG R02100; MetaNetX MNXR97822

48. 5'-nucleotidase (dUMP), EC 3.1.3.5, 3.1.3.89
   DUMP + H2O => Deoxyuridine + Phosphate  (cytosol)
   Genes: k141_14_198 or k141_50_111
   Rhea 29355, 29356; KEGG R02102; MetaNetX MNXR102028

49. Deoxyuridine kinase (ATP:Deoxyuridine), EC 2.7.1.145, 2.7.1.21
   ATP + Deoxyuridine => ADP + DUMP + H+  (cytosol)
   Genes: k141_42_98
   Rhea 28206, 28207; KEGG R02099; MetaNetX MNXR97817

50. Thymidylate synthase, EC 2.1.1.45
   DUMP + 5,10-Methylenetetrahydrofolate => 7,8-Dihydrofolate + DTMP  (cytosol)
   Genes: k141_3_134
   Rhea 12104, 12105; KEGG R02101; MetaNetX MNXR104889

51. DTMP kinase, EC 2.7.4.12, 2.7.4.13, 2.7.4.9
   ATP + DTMP <=> ADP + DTDP  (cytosol)
   Genes: k141_72_9
   Rhea 13517, 13518; KEGG R02094; MetaNetX MNXR97804

52. Nucleoside-diphosphate kinase (ATP:dTDP), EC 2.7.4.6
   ATP + DTDP <=> ADP + DTTP  (cytosol)
   Genes: k141_14_205
   Rhea 27682, 27683; KEGG R02093; MetaNetX MNXR101937

53. Nucleoside triphosphate pyrophosphorylase (dttp), EC 3.6.1.19, 3.6.1.9
   DTTP + H2O => DTMP + H+ + Diphosphate  (cytosol)
   Genes: k141_50_65 or k141_60_74 or k141_61_190
   Rhea 28534, 28535; KEGG R11323; MetaNetX MNXR97809

54. 5'-nucleotidase (dTMP), EC 3.1.3.35, 3.1.3.5, 3.1.3.89
   DTMP + H2O => Phosphate + Thymidine  (cytosol)
   Genes: k141_14_198 or k141_50_111
   Rhea 11080, 11081; KEGG R01569; MetaNetX MNXR102035

55. Thymidine kinase (ATP:thymidine), EC 2.7.1.145, 2.7.1.21
   ATP + Thymidine => ADP + DTMP + H+  (cytosol)
   Genes: k141_42_98 or k141_72_9
   Rhea 19129, 19130; KEGG R01567; MetaNetX MNXR104885

56. Uridylate kinase (dUMP), EC 2.7.4.13, 2.7.4.4, 2.7.4.9
   ATP + DUMP <=> ADP + DUDP  (cytosol)
   Genes: k141_14_12 or k141_14_205 or k141_42_43 or k141_72_9
   Rhea 30655, 30656; KEGG R02098; MetaNetX MNXR105160

57. Nucleoside-diphosphate kinase (ATP:dUDP), EC 2.7.4.6
   ATP + DUDP <=> ADP + DUTP  (cytosol)
   Genes: k141_14_205
   Rhea 28582, 28583; KEGG R02331; MetaNetX MNXR101938

58. Nucleoside-diphosphate kinase (ATP:dCDP), EC 2.7.4.6
   ATP + DCDP <=> ADP + DCTP  (cytosol)
   Genes: k141_14_205
   Rhea 27678, 27679; KEGG R02326; MetaNetX MNXR101939

59. Nucleoside triphosphate pyrophosphorylase (dctp), EC 3.6.1.12, 3.6.1.65, 3.6.1.9
   DCTP + H2O => DCMP + H+ + Diphosphate  (cytosol)
   Genes: k141_60_74 or k141_61_190
   Rhea 22636, 22637; KEGG R01668; MetaNetX MNXR97203

60. Cytidylate kinase (dCMP), EC 2.7.4.13, 2.7.4.14, 2.7.4.25
   ATP + DCMP <=> ADP + DCDP  (cytosol)
   Genes: k141_42_43
   Rhea 25094, 25095; KEGG R01665; MetaNetX MNXR97053

61. 5'-nucleotidase (dCMP), EC 3.1.3.5, 3.1.3.89
   DCMP + H2O => Deoxycytidine + Phosphate  (cytosol)
   Genes: k141_14_198 or k141_50_111
   Rhea 29363, 29364; KEGG R01664; MetaNetX MNXR102033

62. Deoxycytidine deaminase, EC 3.5.4.5
   Deoxycytidine + H2O + H+ => Deoxyuridine + Ammonium  (cytosol)
   Genes: k141_54_71
   Rhea 13433, 13434; KEGG R02485; MetaNetX MNXR97207

63. Ribonucleoside-triphosphate reductase (CTP) (flavodoxin)
   CTP + Flavodoxin (reduced) - obsolete => DCTP + Flavodoxin (oxidized) - obsolete + H2O  (cytosol)
   MetaNetX MNXR104077

64. Ribonucleoside-diphosphate reductase (CDP), EC 1.17.4.1
   CDP + Reduced thioredoxin => DCDP + H2O + Oxidized thioredoxin  (cytosol)
   Genes: k141_14_156 or k141_29_65 or k141_41_197 or k141_61_217 or (k141_14_156 and k141_61_217)
   KEGG R02024; MetaNetX MNXR104064

65. Diguanylate cyclase
   2 GTP => Cyclic diguanosine monophosphate + 2 Diphosphate  (cytosol)
   Genes: k141_29_48 or k141_42_67 or k141_54_5
   MetaNetX MNXR97353

66. GTP diphosphohydrolase, EC 3.6.1.5
   GTP + 2 H2O => GMP + 2 H+ + 2 Phosphate  (cytosol)
   Genes: k141_61_57
   MetaNetX MNXR100458

67. GTP amine hydrolysis (spontaneous)
   GTP + H2O + H+ => Ammonium + XTP  (cytosol)
   Genes: none (spontaneous)
   MetaNetX MNXR100459

68. Nucleoside triphosphate pyrophosphorylase (xtp), EC 3.6.1.-, 3.6.1.66
   H2O + XTP => H+ + Diphosphate + Xanthosine 5'-phosphate  (cytosol)
   Genes: k141_29_89 or k141_61_190
   Rhea 28610, 28611; KEGG R02720; MetaNetX MNXR102051

69. Linear diguanylate phosphodiesterase
   5-Phosphoguanylyl(3->5)guanosine + H2O => 2 GMP + H+  (cytosol)
   MetaNetX MNXR101036

70. Nucleoside-diphosphate kinase (ATP:GDP), EC 2.7.4.6
   ATP + GDP <=> ADP + GTP  (cytosol)
   Genes: k141_14_205
   Rhea 27686, 27687; KEGG R00330; MetaNetX MNXR96119

71. Nucleoside-diphosphate kinase (ATP:UDP), EC 2.7.4.6
   ATP + UDP <=> ADP + UTP  (cytosol)
   Genes: k141_14_205
   Rhea 25098, 25099; KEGG R00156; MetaNetX MNXR101935

72. Nucleoside triphosphate pyrophosphorylase (utp), EC 3.6.1.8, 3.6.1.9
   H2O + UTP => H+ + Diphosphate + UMP  (cytosol)
   Genes: k141_29_89 or k141_50_65 or k141_61_190
   Rhea 29395, 29396; KEGG R00662; MetaNetX MNXR102055

73. Ribonucleoside triphosphate reductase  UTP, EC 1.17.4.2
   Reduced thioredoxin + UTP => DUTP + H2O + Oxidized thioredoxin  (cytosol)
   Genes: k141_41_197 or k141_61_217
   KEGG R02023; MetaNetX MNXR104079

74. Nicotinate-nucleotide adenylyltransferase, EC 2.7.7.1, 2.7.7.18
   ATP + H+ + Nicotinate D-ribonucleotide <=> Deamino-NAD+ + Diphosphate  (cytosol)
   Genes: k141_61_90
   Rhea 22860, 22861; KEGG R03005; MetaNetX MNXR101978

75. 5'-nucleotidase (UMP), EC 3.1.3.5
   H2O + UMP => Phosphate + Uridine  (periplasm)
   Genes: k141_37_4
   Rhea 29359, 29360; KEGG R00963; MetaNetX MNXR102032

76. 5'-nucleotidase (CMP), EC 3.1.3.5, 3.1.3.91
   CMP + H2O => Cytidine + Phosphate  (cytosol)
   Genes: k141_14_198 or k141_50_111
   Rhea 29367, 29368; KEGG R00511; MetaNetX MNXR102034

77. ATP:cytidine 5'-phosphotransferase, EC 2.7.1.213, 2.7.1.48
   ATP + Cytidine => ADP + CMP + H+  (cytosol)
   Genes: k141_14_197 or k141_34_32
   Rhea 24674, 24675; KEGG R00513; MetaNetX MNXR97041

78. Cytidine kinase (GTP), EC 2.7.1.213, 2.7.1.48
   Cytidine + GTP => CMP + GDP + H+  (cytosol)
   Genes: k141_14_197 or k141_34_32
   Rhea 28162, 28163; KEGG R00517; MetaNetX MNXR97042

79. 5'-nucleotidase (AMP), EC 3.1.3.5
   AMP + H2O => Adenosine + Phosphate  (cytosol)
   Genes: k141_14_198 or k141_50_111
   Rhea 29375, 29376; KEGG R00183; MetaNetX MNXR102037

80. Adenosine deaminase, EC 3.5.4.4
   Adenosine + H2O + H+ => Inosine + Ammonium  (cytosol)
   Genes: k141_55_35
   Rhea 24408, 24409; KEGG R01560; MetaNetX MNXR95432

81. Adenosine kinase, EC 2.7.1.20, 2.7.1.74
   Adenosine + ATP => ADP + AMP + H+  (cytosol)
   Genes: k141_14_205 or k141_3_119
   Rhea 20824, 20825; KEGG R00185; MetaNetX MNXR95456

82. Nucleoside-triphosphatase (GTP), EC 3.6.1.15, 3.6.1.5, 3.6.5.1, 3.6.5.2, 3.6.5.3, 3.6.5.4, 3.6.5.5, 3.6.5.6
   GTP + H2O => GDP + H+ + Phosphate  (cytosol)
   Genes: k141_38_15 or k141_41_108 or k141_42_29 or k141_45_6 or k141_50_175 or (k141_29_89 and k141_3_168 and k141_50_175)
   Rhea 19669, 19670; KEGG R00335; MetaNetX MNXR102043

83. Nucleoside triphosphate pyrophosphorylase (gtp), EC 3.6.1.-, 3.6.1.8, 3.6.1.9
   GTP + H2O => GMP + H+ + Diphosphate  (cytosol)
   Genes: k141_29_89 or k141_61_190
   Rhea 29391, 29392; KEGG R00426; MetaNetX MNXR102052

84. Nucleoside triphosphate pyrophosphorylase (atp), EC 3.6.1.8, 3.6.1.9
   ATP + H2O => AMP + H+ + Diphosphate  (cytosol)
   Genes: k141_61_190
   Rhea 14245, 14246; KEGG R00087; MetaNetX MNXR102054

85. Pyruvate kinase(2), EC 2.7.1.40
   H+ + Phosphoenolpyruvate + UDP => Pyruvate + UTP  (cytosol)
   Genes: k141_11_57
   KEGG R00659; MetaNetX MNXR103372

86. Pyruvate kinase(3), EC 2.7.1.40
   GDP + H+ + Phosphoenolpyruvate => GTP + Pyruvate  (cytosol)
   Genes: k141_11_57
   Rhea 30295, 30296; KEGG R00430; MetaNetX MNXR100460

87. Ribonucleoside-diphosphate reductase (ADP), EC 1.17.4.1
   ADP + Reduced thioredoxin => DADP + H2O + Oxidized thioredoxin  (cytosol)
   Genes: k141_14_156 or k141_29_65 or k141_41_197 or k141_61_217 or (k141_14_156 and k141_61_217)
   KEGG R02017; MetaNetX MNXR104060

88. Deoxyadenylate kinase, EC 2.7.4.11, 2.7.4.13, 2.7.4.3
   ATP + DAMP <=> ADP + DADP  (cytosol)
   Genes: k141_14_205
   Rhea 23100, 23101; KEGG R01547; MetaNetX MNXR96117

89. Nucleoside-diphosphate kinase (ATP:dADP), EC 2.7.4.6
   ATP + DADP <=> ADP + DATP  (cytosol)
   Genes: k141_14_205
   Rhea 27674, 27675; KEGG R01137; MetaNetX MNXR101940

90. DATP amine hydrolysis (spontaneous)
   DATP + H2O + H+ => DITP(4-) + Ammonium  (cytosol)
   Genes: none (spontaneous)
   MetaNetX MNXR97174

91. Nucleoside triphosphate pyrophosphorylase (ditp), EC 3.6.1.-, 3.6.1.66
   DITP(4-) + H2O => DIMP C10H12N4O7P + H+ + Diphosphate  (cytosol)
   Genes: k141_29_89 or k141_61_190
   Rhea 28342, 28343; KEGG R03531; MetaNetX MNXR102050

92. 5'-nucleotidase (dIMP)
   DIMP C10H12N4O7P + H2O => Deoxyinosine + Phosphate  (cytosol)
   Genes: k141_50_111
   Rhea 29383, 29384; MetaNetX MNXR102031

93. Nucleoside triphosphate pyrophosphorylase (datp), EC 3.6.1.19, 3.6.1.9
   DATP + H2O => DAMP + H+ + Diphosphate  (cytosol)
   Genes: k141_61_190
   Rhea 28334, 28335; MetaNetX MNXR97173

94. 5'-nucleotidase (dAMP), EC 3.1.3.5, 3.1.3.89
   DAMP + H2O => Deoxyadenosine + Phosphate  (cytosol)
   Genes: k141_14_198 or k141_50_111
   Rhea 29371, 29372; KEGG R02088; MetaNetX MNXR102036

95. Deoxyadenosine deaminase, EC 3.5.4.4
   Deoxyadenosine + H2O + H+ => Deoxyinosine + Ammonium  (cytosol)
   Genes: k141_55_35
   Rhea 28190, 28191; KEGG R02556; MetaNetX MNXR97076

96. Ribonucleoside-diphosphate reductase (GDP), EC 1.17.4.1
   GDP + Reduced thioredoxin => DGDP + H2O + Oxidized thioredoxin  (cytosol)
   Genes: k141_14_156 or k141_29_65 or k141_41_197 or k141_61_217 or (k141_14_156 and k141_61_217)
   KEGG R02019; MetaNetX MNXR104062

97. Deoxyguanylate kinase (dGMP:ATP), EC 2.7.4.12, 2.7.4.13, 2.7.4.8
   ATP + DGMP <=> ADP + DGDP  (cytosol)
   Genes: k141_61_91 or k141_72_9
   Rhea 12697, 12698; KEGG R02090; MetaNetX MNXR97320

98. Nucleoside-diphosphate kinase (ATP:dGDP), EC 2.7.4.6
   ATP + DGDP <=> ADP + DGTP  (cytosol)
   Genes: k141_14_205
   Rhea 27690, 27691; KEGG R01857; MetaNetX MNXR96118

99. Nucleoside triphosphate pyrophosphorylase (dgtp), EC 3.6.1.-, 3.6.1.19, 3.6.1.9
   DGTP + H2O => DGMP + H+ + Diphosphate  (cytosol)
   Genes: k141_29_89 or k141_61_190
   Rhea 28362, 28363; KEGG R01855; MetaNetX MNXR102049

100. 5'-nucleotidase (dGMP), EC 3.1.3.5, 3.1.3.89
   DGMP + H2O => Deoxyguanosine + Phosphate  (cytosol)
   Genes: k141_14_198 or k141_50_111
   Rhea 29379, 29380; KEGG R01968; MetaNetX MNXR102038

101. Ribonucleoside-diphosphate reductase (UDP), EC 1.17.4.1
   Reduced thioredoxin + UDP => DUDP + H2O + Oxidized thioredoxin  (cytosol)
   Genes: k141_14_156 or k141_29_65 or k141_41_197 or k141_61_217 or (k141_14_156 and k141_61_217)
   KEGG R02018; MetaNetX MNXR104066

102. Ribonucleoside triphosphate reductase  ATP, EC 1.17.4.2
   ATP + Reduced thioredoxin => DATP + H2O + Oxidized thioredoxin  (cytosol)
   Genes: k141_41_197 or k141_61_217
   KEGG R02014; MetaNetX MNXR104070

103. Ribonucleoside triphosphate reductase  GTP, EC 1.17.4.2
   GTP + Reduced thioredoxin => DGTP + H2O + Oxidized thioredoxin  (cytosol)
   Genes: k141_41_197 or k141_61_217
   KEGG R02020; MetaNetX MNXR104073